A KEGG organism pathway
Organism: Ralstonia pseudosolanacearum FQY_4 (Prokaryotes > Bacteria > Betaproteobacteria > Ralstonia)
Projected from a reference pathway through KEGG orthologs, so not all of it need apply to this organism.

Reaction sequence 1
1. Phosphatidate => CDP-diacylglycerol. CTP + Phosphatidate <=> Diphosphate + CDP-diacylglycerol (R01799, EC 2.7.7.41). Catalysed by phosphatidate cytidylyltransferase: F504_1455.
2. CDP-diacylglycerol => Phosphatidylserine. CDP-diacylglycerol + L-Serine <=> CMP + Phosphatidylserine (R01800, EC 2.7.8.8). Catalysed by CDP-diacylglycerol---serine O-phosphatidyltransferase: F504_2027.
3. Phosphatidylserine => Phosphatidylethanolamine. Phosphatidylserine <=> Phosphatidylethanolamine + CO2 (R02055, EC 4.1.1.65). Catalysed by phosphatidylserine decarboxylase: F504_2028.

Further reactions
* Phosphatidylcholine => Choline phosphate + 1,2-Diacyl-sn-glycerol. Phosphatidylcholine + H2O <=> 1,2-Diacyl-sn-glycerol + Choline phosphate (R01312, EC 3.1.4.3). Catalysed by phospholipase C: F504_340.
* sn-Glycero-3-phosphocholine => sn-Glycerol 3-phosphate + Choline. sn-Glycero-3-phosphocholine + H2O <=> Choline + sn-Glycerol 3-phosphate (R01030, EC 3.1.4.46). Catalysed by glycerophosphoryl diester phosphodiesterase: F504_531, F504_1297.
* sn-Glycerol 3-phosphate <=> Glycerone phosphate. sn-Glycerol 3-phosphate + NAD+ <=> Glycerone phosphate + NADH + H+ (R00842, EC 1.1.1.94). Catalysed by glycerol-3-phosphate dehydrogenase (NAD(P)+): F504_378.
* 1-Acyl-sn-glycerol 3-phosphate => Phosphatidate. Phosphatidate + CoA <=> 1-Acyl-sn-glycerol 3-phosphate + Acyl-CoA (R02241, EC 2.3.1.51). Catalysed by 1-acyl-sn-glycerol-3-phosphate acyltransferase: F504_694.
* sn-Glycerol 3-phosphate <=> Glycerone phosphate. sn-Glycerol 3-phosphate + NADP+ <=> Glycerone phosphate + NADPH + H+ (R00844, EC 1.1.1.94). Catalysed by glycerol-3-phosphate dehydrogenase (NAD(P)+): F504_378.
* sn-Glycerol 3-phosphate <=> Glycerone phosphate. sn-Glycerol 3-phosphate + FAD <=> Glycerone phosphate + FADH2 (R00848, EC 1.1.5.3). Catalysed by glycerol-3-phosphate dehydrogenase: F504_3015.
* sn-Glycerol 3-phosphate => 1-Acyl-sn-glycerol 3-phosphate. Acyl phosphate + sn-Glycerol 3-phosphate <=> 1-Acyl-sn-glycerol 3-phosphate + Orthophosphate (R12241, EC 2.3.1.275). Catalysed by acyl phosphate:glycerol-3-phosphate acyltransferase: pisY (F504_2492).
* Phosphatidylethanolamine => Ethanolamine phosphate + 1,2-Diacyl-sn-glycerol. Phosphatidylethanolamine + H2O <=> 1,2-Diacyl-sn-glycerol + Ethanolamine phosphate (R02052, EC 3.1.4.3). Catalysed by phospholipase C: F504_340.
* Ethanolamine <=> Acetaldehyde. Ethanolamine <=> Acetaldehyde + Ammonia (R00749, EC 4.3.1.7). Catalysed by ethanolamine ammonia-lyase large subunit: F504_3149; ethanolamine ammonia-lyase small subunit: F504_3148.
* sn-Glycero-3-phosphoethanolamine => Ethanolamine + sn-Glycerol 3-phosphate. sn-Glycero-3-phosphoethanolamine + H2O <=> Ethanolamine + sn-Glycerol 3-phosphate (R01470, EC 3.1.4.46). Catalysed by glycerophosphoryl diester phosphodiesterase: F504_531, F504_1297.
* CDP-diacylglycerol => Phosphatidylglycerophosphate. CDP-diacylglycerol + sn-Glycerol 3-phosphate <=> CMP + Phosphatidylglycerophosphate (R01801, EC 2.7.8.5). Catalysed by CDP-diacylglycerol---glycerol-3-phosphate 3-phosphatidyltransferase: F504_1041.
* Phosphatidylglycerophosphate => Phosphatidylglycerol. Phosphatidylglycerophosphate + H2O <=> Phosphatidylglycerol + Orthophosphate (R02029, EC 3.1.3.27). Catalysed by phosphatidylglycerophosphatase A: F504_2696.
* Phosphatidylglycerol => 1,2-Diacyl-sn-glycerol + 1,2-Diacyl-sn-glycerol. Phosphatidylglycerol + H2O <=> 1,2-Diacyl-sn-glycerol + sn-Glycerol 3-phosphate (R02027, EC 3.1.4.3). Catalysed by phospholipase C: F504_340.
* Phosphatidylglycerol => Cardiolipin. 2 Phosphatidylglycerol <=> Cardiolipin + Glycerol (R07390, EC 2.7.8.-). Catalysed by cardiolipin synthase A/B: F504_4710, F504_496.

Compounds on the reference map, across all species
Acyl-CoA; L-Serine; Acetaldehyde; sn-Glycerol 3-phosphate; Glycerone phosphate; Choline; Phosphatidylcholine; Ethanolamine; CDP-diacylglycerol; CDP-choline; Phosphatidylglycerol; Ethanolamine phosphate; Phosphatidylethanolamine; Phosphatidate; CDP-glycerol; CDP-ethanolamine; Choline phosphate; sn-Glycerol 1-phosphate; 1,2-Diacyl-sn-glycerol; sn-Glycero-3-phosphocholine; 1-Acyl-sn-glycerol 3-phosphate; 1-Phosphatidyl-D-myo-inositol; N-Methylethanolamine phosphate; sn-Glycero-3-phosphoethanolamine; Phosphatidyl-N-methylethanolamine; Acetylcholine; Phosphatidylserine; Acylglycerone phosphate; 1-Acylglycerophosphoinositol; L-Serine-phosphoethanolamine; Phosphatidylglycerophosphate; 2-Acyl-sn-glycerol 3-phosphate; 1-Acyl-sn-glycero-3-phosphocholine; 2-Acyl-sn-glycero-3-phosphocholine; Phosphatidyl-N-dimethylethanolamine; 1-Acyl-sn-glycero-3-phosphoethanolamine; 3-(O-Geranylgeranyl)-sn-glycerol 1-phosphate; 2,3-Bis-(O-geranylgeranyl)-sn-glycerol 1-phosphate; 2-Acyl-sn-glycero-3-phosphoethanolamine; 2-Acyl-sn-glycero-3-phosphoserine; Aminoacyl-phosphatidylglycerol; Cardiolipin; Triethanolamine; Diethanolamine; Phosphodimethylethanolamine; CDP-2,3-bis-(O-geranylgeranyl)-sn-glycerol; 1-Acyl-sn-glycero-3-phosphoserine; 1-Acyl-sn-glycero-3-phosphoglycerol; Monolysocardiolipin; Diacylglycerylhomoserine; Diacylglyceryl-N,N,N-trimethylhomoserine; 2,3-Bis-(O-geranylgeranyl)-sn-glycero-1-phospho-L-serine; 2,3-Bis-(O-phytanyl)-sn-glycerol 1-phosphate; Heptaprenylglyceryl phosphate; Heptaprenylglycerol; Diacetylheptaprenylglycerol

The pathway described above: Glycerophospholipid metabolism - Ralstonia pseudosolanacearum FQY_4
KEGG pathway rse00564
Class: Metabolism > Lipid metabolism

Modules complete in this genome
* Phosphatidylethanolamine (PE) biosynthesis, PA => PS => PE (M00093)

Related pathways
* Glycolysis / Gluconeogenesis; Glycine, serine and threonine metabolism; Glycerolipid metabolism; Inositol phosphate metabolism; Pyruvate metabolism
